One subsystem of Path2Models BMID000000141702, a genome-scale metabolic model of Neisseria gonorrhoeae (strain ATCC 700825 / FA 1090): 27 reactions and 36 genes.
The model assigns no subsystems; reactions are grouped by the KEGG pathway of their KEGG reaction, so a group may be only a fragment of its pathway. Arrows are two-way because the pipeline did not curate directions.

- H2O + L-glutamine zwitterion + 5-phosphoribosyl diphosphate <=> diphosphate(3-) + 5-phosphonato-D-ribosylaminium(1-) + L-glutamate in the intracellular. 5-phosphoribosylamine:diphosphate phospho-alpha-D-ribosyltransferase (glutamate-amidating) (EC 2.4.2.14), encoded by NGO0263 or MetaCyc_GI2G_246_MONOMER.
- H2O + 2 ATP + L-glutamine zwitterion + bicarbonate <=> 2 H(+) + carbamoyl phosphate(2-) + 2 ADP + L-glutamate + phosphate in the intracellular. hydrogen-carbonate:L-glutamine amido-ligase (ADP-forming, carbamate-phosphorylating) (EC 6.3.5.5), encoded by NGO0048 or NGO0053 or MetaCyc_GI2G_43_MONOMER or MetaCyc_GI2G_46_MONOMER.
- H(+) + N-carbamoyl-L-aspartate(2-) + phosphate <=> carbamoyl phosphate(2-) + L-aspartate(1-) in the intracellular. carbamoyl-phosphate:L-aspartate carbamoyltransferase (EC 2.1.3.2), encoded by NGO1876 or NGO1877 or MetaCyc_GI2G_1780_MONOMER or MetaCyc_GI2G_1781_MONOMER.
- H(+) + IMP(2-) + L-aspartate(1-) + GTP <=> 2 H(+) + GDP(2-) + N(6)-(1,2-dicarboxylatoethyl)-AMP(4-) + phosphate in the intracellular. IMP:L-aspartate ligase (GDP-forming) (EC 6.3.4.4), encoded by NGO0398 or MetaCyc_GI2G_377_MONOMER.
- AMP + fumarate(2-) <=> N(6)-(1,2-dicarboxylatoethyl)-AMP(4-) in the intracellular. N6-(1,2-dicarboxyethyl)AMP AMP-lyase (fumarate-forming) (EC 4.3.2.2), encoded by NGO1711 or MetaCyc_GI2G_1607_MONOMER.
- NH4(+) + L-aspartate(1-) <=> L-asparagine zwitterion + H2O in the intracellular. L-Asparagine amidohydrolase (EC 3.5.1.1, 3.5.1.38, 3.5.5.4), encoded by NGO1339 or MetaCyc_GI2G_1253_MONOMER.
- H(+) + diphosphate(3-) + AMP + L-asparagine zwitterion <=> NH4(+) + ATP + L-aspartate(1-) in the intracellular. L-aspartate:ammonia ligase (AMP-forming) (EC 6.3.1.1, 6.3.5.4), encoded by NGO1339.
- H2O + dioxygen + L-aspartate(1-) <=> NH4(+) + hydrogen peroxide + oxaloacetate in the intracellular. L-Aspartic acid:oxygen oxidoreductase (deaminating) (EC 1.4.3.15, 1.4.3.16, 1.4.3.2), encoded by NGO1568.
- NH4(+) + fumarate(2-) <=> L-aspartate(1-) in the intracellular. L-Aspartate ammonia-lyase (EC 3.5.1.38, 4.3.1.1), encoded by NGO0556 or MetaCyc_GI2G_530_MONOMER.
- oxaloacetate + L-glutamate <=> 2-oxoglutarate + L-aspartate(1-) in the intracellular. L-Aspartate:2-oxoglutarate aminotransferase (EC 2.6.1.1), encoded by NGO1452 or NGO1047 or MetaCyc_GI2G_964_MONOMER.
- pyruvate + L-glutamate <=> 2-oxoglutarate + L-alanine zwitterion in the intracellular. L-Alanine:2-oxoglutarate aminotransferase (EC 2.6.1.2), encoded by NGO1047 or NGO1452 or MetaCyc_GI2G_964_MONOMER.
- H2O + NADP(+) + L-glutamate <=> H(+) + NH4(+) + 2-oxoglutarate + NADPH in the intracellular. L-Glutamate:NADP+ oxidoreductase (deaminating) (EC 1.4.1.13, 1.4.1.2, 1.4.1.3, 1.4.1.4), encoded by NGO1358 or NGO1452 or MetaCyc_GI2G_1271_MONOMER.
- H2O + NAD(+) + L-glutamate <=> H(+) + NADH(2-) + NH4(+) + 2-oxoglutarate in the intracellular. L-glutamate:NAD+ oxidoreductase (deaminating) (EC 1.4.1.2, 1.4.1.3, 1.4.1.4), encoded by NGO1358 or NGO1452.
- H(+) + NADH(2-) + 2-oxoglutarate + L-glutamine zwitterion <=> NAD(+) + 2 L-glutamate in the intracellular. L-glutamate:NAD+ oxidoreductase (transaminating) (EC 1.4.1.14), encoded by NGO1358 or NGO1452.
- H(+) + L-glutamine zwitterion + ADP + phosphate <=> NH4(+) + ATP + L-glutamate in the intracellular. L-Glutamate:ammonia ligase (ADP-forming) (EC 6.3.1.2), encoded by NGO1600 or MetaCyc_GI2G_1496_MONOMER.
- L-glutamine zwitterion + beta-D-fructofuranose 6-phosphate(2-) <=> 2-ammonio-2-deoxy-D-glucopyranose 6-phosphate(1-) + L-glutamate in the intracellular. L-glutamine:D-fructose-6-phosphate isomerase (deaminating) (EC 2.6.1.16), encoded by NGO2045 or MetaCyc_GI2G_1947_MONOMER.
- H2O + L-glutamine zwitterion <=> NH4(+) + L-glutamate in the intracellular. L-Glutamine amidohydrolase (EC 1.4.1.13, 1.4.7.1, 3.5.1.2, 3.5.1.38, 4.3.3.6, 6.3.5.4, 6.3.5.5), encoded by NGO1600 or MetaCyc_GI2G_43_MONOMER or MetaCyc_GI2G_46_MONOMER.
- H2O + ATP + L-glutamine zwitterion + L-aspartate(1-) <=> H(+) + diphosphate(3-) + AMP + L-asparagine zwitterion + L-glutamate in the intracellular. L-aspartate:L-glutamine amido-ligase (AMP-forming) (EC 6.3.5.4), encoded by NGO1339.
- H(+) + 2-oxoglutarate + L-glutamine zwitterion + NADPH <=> NADP(+) + 2 L-glutamate in the intracellular. L-Glutamate:NADP+ oxidoreductase (transaminating) (EC 1.4.1.13), encoded by NGO1358 or NGO1452.
- 4-oxobutanoate + L-glutamate <=> 4-aminobutanoate + 2-oxoglutarate in the intracellular. 4-aminobutanoate:2-oxoglutarate aminotransferase (EC 2.6.1.19), encoded by MetaCyc_GI2G_613_MONOMER.
- 2 H(+) + succinate(2-) + NADPH <=> 4-oxobutanoate + H2O + NADP(+) in the intracellular. Succinate-semialdehyde:NADP+ oxidoreductase (EC 1.2.1.16, 1.2.1.79), encoded by NGO1061 or MetaCyc_GI2G_976_MONOMER.
- 2 H(+) + NADH(2-) + succinate(2-) <=> 4-oxobutanoate + H2O + NAD(+) in the intracellular. Succinate-semialdehyde:NAD+ oxidoreductase (EC 1.2.1.16, 1.2.1.24), encoded by NGO1061 or MetaCyc_GI2G_1155_MONOMER.
- H2O + L-alanine zwitterion + NAD(+) <=> H(+) + NADH(2-) + NH4(+) + pyruvate in the intracellular. L-Alanine:NAD+ oxidoreductase (deaminating) (EC 1.4.1.1), encoded by NGO1047.
- pyruvate + glycine <=> L-alanine zwitterion + glyoxylate in the intracellular. L-Alanine:glyoxylate aminotransferase (EC 2.6.1.44), encoded by NGO1047.
- pyruvate + L-aspartate(1-) <=> L-alanine zwitterion + oxaloacetate in the intracellular. L-alanine:oxaloacetate aminotransferase (EC 2.6.1.12), encoded by NGO1047.
- H(+) + diphosphate(3-) + AMP + (N(omega)-L-arginino)succinate(1-) <=> L-citrulline zwitterion + ATP + L-aspartate(1-) in the intracellular. L-Citrulline:L-aspartate ligase (AMP-forming) (EC 6.3.4.5), encoded by NGO1961 or MetaCyc_GI2G_1862_MONOMER.
- L-argininium(1+) + fumarate(2-) <=> (N(omega)-L-arginino)succinate(1-) in the intracellular. 2-(Nomega-L-arginino)succinate arginine-lyase (fumarate-forming) (EC 4.3.2.1), encoded by NGO0219 or MetaCyc_GI2G_202_MONOMER.

Genes: NGO0263, MetaCyc_GI2G_246_MONOMER, NGO1711, MetaCyc_GI2G_1607_MONOMER, NGO0398, MetaCyc_GI2G_377_MONOMER, NGO0048, NGO0053, MetaCyc_GI2G_43_MONOMER, MetaCyc_GI2G_46_MONOMER, NGO1876, NGO1877, MetaCyc_GI2G_1780_MONOMER, MetaCyc_GI2G_1781_MONOMER, NGO1339, MetaCyc_GI2G_1253_MONOMER, NGO1568, NGO1452, NGO1047, MetaCyc_GI2G_964_MONOMER, NGO1961, MetaCyc_GI2G_1862_MONOMER, NGO0556, MetaCyc_GI2G_530_MONOMER, NGO0219, MetaCyc_GI2G_202_MONOMER, NGO1061, MetaCyc_GI2G_1155_MONOMER, MetaCyc_GI2G_976_MONOMER, NGO1358, MetaCyc_GI2G_1271_MONOMER, NGO1600, MetaCyc_GI2G_1496_MONOMER, NGO2045, MetaCyc_GI2G_1947_MONOMER, MetaCyc_GI2G_613_MONOMER

Subsystem: Alanine, aspartate and glutamate metabolism